De Novo Triacylglycerol Biosynthesis TG(a-21:0/8:0/i-24:0) (SMP0146389)

Organism: Mus musculus
Category: Metabolite Pathway / Metabolic

Summary
A triglyceride (TG, triacylglycerol, TAG, or triacylglyceride) is an ester derived from glycerol and three fatty acids. Triglycerides are the main constituents of body fat in humans and other animals, as well as vegetable fat. They are also present in the blood to enable the bidirectional transference of adipose fat and blood glucose from the liver, and are a major component of human skin oils. (Wikipedia) De novo biosynthesis of triglycerides is also known as the phosphatidic acid pathway, and it is mainly associated with the liver and adipose tissue. All membrane-localized enzymes are coloured dark green in the image. First, dihydroxyacetone phosphate (or glycerone phosphate) from glycolysis is used by the cytosolic enzyme glycerol-3-phosphate dehydrogenase [NAD(+)] to synthesize sn-glycerol 3-phosphate. Second, the mitochondrial outer membrane enzyme glycerol-3-phosphate acyltransferase esterifies an acyl-group to the sn-1 position of sn-glycerol 3-phosphate to form 1-acyl-sn-glycerol 3-phosphate (lysophosphatidic acid or LPA). The next three steps are localized to the endoplasmic reticulum membrane. The enzyme 1-acyl-sn-glycerol-3-phosphate acyltransferase converts LPA into phosphatidic acid (1,2-diacyl-sn-glycerol 3-phosphate) by esterifying an acyl-group to the sn-2 position of the glycerol backbone. Next, magnesium-dependent phosphatidate phosphatase catalyzes the conversion of phosphatidic acid into diacylglycerol. Last, the enzyme diacylglycerol O-acyltransferase synthesizes triacylglycerol from diacylglycerol and a fatty acyl-CoA.

Reactions among these elements
1. Dihydroxyacetone phosphate + NADH => Glycerol 3-phosphate + NAD; catalyst: Glycerol-3-phosphate dehydrogenase [NAD(+)], cytoplasmic (Gpd1)
2. Anteisoheneicosanoyl-CoA + Glycerol 3-phosphate => Coenzyme A + LysoPA(a-21:0/0:0); catalyst: Glycerol-3-phosphate acyltransferase (Gpam)
3. LysoPA(a-21:0/0:0) + Octanoyl-CoA => Coenzyme A + PA(a-21:0/8:0); catalyst: 1-Acyl-sn-glycerol-3-phosphate acyltransferase
4. PA(a-21:0/8:0) + Water => DG(a-21:0/8:0/0:0) + Phosphate; catalyst: Phosphatidate phosphatase
5. DG(a-21:0/8:0/0:0) + Isotetracosanoyl-CoA => TG(a-21:0/8:0/i-24:0) + Coenzyme A; catalyst: Diacylglycerol O-acyltransferase

Proteins
Glycerol-3-phosphate dehydrogenase [NAD(+)], cytoplasmic (Gpd1, P13707)

Metabolites
Anteisoheneicosanoyl-CoA; Coenzyme A; DG(a-21:0/8:0/0:0); Dihydroxyacetone phosphate; Glycerol 3-phosphate; Hydrogen Ion; Isotetracosanoyl-CoA; LysoPA(a-21:0/0:0); NAD; NADH; Octanoyl-CoA; PA(a-21:0/8:0); Phosphate; TG(a-21:0/8:0/i-24:0); Water

References
PMID 3027100, PMID 3755721, PMID 3015943, PMID 1721057, PMID 16682971, PMID 16141072, PMID 9299423, PMID 14656967, PMID 15367102, PMID 11792863, PMID 11138012, PMID 9789033